Chloroalkane and chloroalkene degradation - Mycoplasmoides gallisepticum F
KEGG pathway mgf00625
Organism: Mycoplasmoides gallisepticum F (Prokaryotes > Bacteria > Mycoplasmatota > Mycoplasmoides)
The steps and any description are KEGG's general ones. This genome's genes are matched to them by orthology.
Class: Metabolism > Xenobiotics biodegradation and metabolism

Reactions:
  Chloroacetaldehyde => Chloroacetic acid. Chloroacetaldehyde + NAD+ + H2O <=> Chloroacetic acid + NADH + H+ (R05286, EC 1.2.1.3). Catalysed by aldehyde dehydrogenase (NAD+): MGF_5586.
  trans-3-Chloroallyl aldehyde => trans-3-Chloroacrylic acid. trans-3-Chloroallyl aldehyde + H2O <=> trans-3-Chloroacrylic acid + 2 H+ (R05237, EC 1.2.1.3). Catalysed by aldehyde dehydrogenase (NAD+): MGF_5586.
  cis-3-Chloroallyl aldehyde => cis-3-Chloroacrylic acid. cis-3-Chloroallyl aldehyde + H2O <=> cis-3-Chloroacrylic acid + 2 H+ (R05238, EC 1.2.1.3). Catalysed by aldehyde dehydrogenase (NAD+): MGF_5586.
